One subsystem of 1282.4634 (emmamglass/PATHGENN), a genome-scale metabolic model of Staphylococcus epidermidis: 5 reactions and 8 genes.
The model file names no subsystems; reactions are grouped by the subsystem or pathway that their identifiers have in BiGG, VMH, KEGG or MetaCyc, so a group may be only a fragment of its pathway.
Gene identifiers with a prefix, such as dex:HWD60_13890, appear to be sequence matches in KEGG and can belong to other species.

- 3-Hydroxypropanoyl-CoA <=> Acrylyl-CoA + H2O in the cytosol. 3-Hydroxypropionyl-CoA hydro-lyase (EC 4.2.1.116, 4.2.1.17), encoded by dex:HWD60_13890.
- 3-Aminopropanal + H2O + NAD <=> beta-Alanine + NADH + 2 H+ in the cytosol. 3-aminopropanal:NAD+ oxidoreductase (EC 1.2.1.-, 1.2.1.19, 1.2.1.3), encoded by sld:T261_0279 or ser:SERP2084 or ser:SERP1729 or seps:DP17_549.
- 2-Oxoglutarate + beta-Alanine <=> 3-Oxopropanoate + L-Glutamate in the cytosol. 3-Aminopropanoate:2-oxoglutarate aminotransferase (EC 2.6.1.19, 2.6.1.55), encoded by sep:SE2148.
- ATP + beta-Alanine + Pantoate => PPi + AMP + 2 H+ + PAN in the cytosol. Pantoate:Beta-Alanine Ligase (Amp-Forming) (EC 6.3.2.1), encoded by ser:SERP2151.
- L-Aspartate + H+ => beta-Alanine + CO2 in the cytosol. L-Aspartate 1-Carboxy-Lyase (Beta-Alanine-Forming) (EC 4.1.1.11, 4.1.1.15), encoded by ser:SERP2150.

Subsystem: beta-Alanine metabolism